One subsystem of ecoli_k12_genome (kshitijtandon/fisabio-gapseq-workshop), a genome-scale metabolic model of an organism or community that the file does not name: 4 reactions and 2 genes.

1. 2-Deoxy-5-keto-D-gluconic acid 6-phosphate Dihydroxyacetone phosphate-lyase, EC 4.1.2.29
   DKHP ⇌ 3-Oxopropanoate + Glycerone-phosphate  (cytosol)
   Genes: NP_417606.1

2. 3-Oxopropanoate:NAD+ oxidoreductase (decarboxylating, CoA-acetylating), EC 1.2.1.18
   NAD + CoA + 3-Oxopropanoate → CO2 + NADH + Acetyl-CoA  (cytosol)
   Genes: NP_415903.4

3. 3-Oxopropanoate:NADP+ oxidoreductase (decarboxylating, CoA-acetylating), EC 1.2.1.18
   NADP + CoA + 3-Oxopropanoate → CO2 + NADPH + Acetyl-CoA  (cytosol)
   Genes: NP_415903.4

4. 3-oxopropanoate:NADP+ oxidoreductase (CoA-malonylating), EC 1.2.1.18
   NADP + CoA + 3-Oxopropanoate ⇌ H+ + NADPH + Malonyl-CoA  (cytosol)
   Genes: NP_415903.4

Subsystem: myo-inositol degradation I